curacin A biosynthesis in an organism or community that the file does not name
Subsystem of filtered-Reactions.tbl (DriesClose/Validation-PaRMMoSaHN), a genome-scale metabolic model of an organism or community that the file does not name. It holds 3 reactions and 1 gene.

1. malonyl-CoA carboxy-lyase (acetyl-CoA-forming) (rxn00174_c0), EC 4.1.1.9
   H+ + Malonyl-CoA → CO2 + Acetyl-CoA  (cytosol)
   Genes: MAHDIM_04625

2. Methylmalonyl-CoA carboxy-lyase (rxn03674_c0), EC 4.1.1.9
   Methylmalonyl-CoA → CO2 + Propionyl-CoA  (cytosol)
   Genes: MAHDIM_04625

3. methylmalonyl-CoA carboxy-lyase (rxn15539_c0), EC 4.1.1.9
   H+ + L-methylmalonyl-CoA → CO2 + Propionyl-CoA  (cytosol)
   Genes: MAHDIM_04625